One subsystem of AGORA2 Enterococcus faecalis UAA905, a genome-scale metabolic model of Enterococcus faecalis UAA905, version 2.01: 3 reactions.

1. Beta-2-1 fructan degradation, extracellular, EC 3.2.1.65
   2 H2O + Kestose (2 fru, 1 glc inulin-type fructo-oligosaccharide) → 2 D-Fructose + D-glucose  (extracellular space)

2. Beta-2-1 fructan degradation, extracellular, EC 3.2.1.65
   4 H2O + Kestopentaose (4 fru, 1 glc inulin-type fructo-oligosaccharide) → 4 D-Fructose + D-glucose  (extracellular space)

3. Beta-2-1 fructan degradation, extracellular, EC 3.2.1.65
   3 H2O + Kestotetraose (3 fru, 1 glc inulin-type fructo-oligosaccharide) → 3 D-Fructose + D-glucose  (extracellular space)

Subsystem: Plant polysaccharide degradation